Aromatic Acid Breakdown in Achromobacter
Subsystem of Fig3A_workspace (cristalzucsd/Achromobacter_xylosoxidans), a genome-scale metabolic model of Achromobacter. It holds 4 reactions and 2 genes.
The model file names no subsystems; reactions are grouped by the subsystem or pathway that their identifiers have in BiGG, VMH, KEGG or MetaCyc, so a group may be only a fragment of its pathway.

- 3 Hydroxyphenylacetic acid C8H8O3 [periplasm] + H+ [periplasm] -> 3 Hydroxyphenylacetic acid C8H8O3 [cytosol] + H+ [cytosol]. HPA permease, no gene assigned.
- 3 Hydroxyphenylacetic acid C8H8O3 + H+ + NADH + O2 -> 3-4-Dihydroxyphenylacetate + H2O + NAD+ in the cytosol. HPA monooxygenase (EC 1.14.13.3, 1.14.14.9), no gene assigned.
- 5-Carboxy-2-oxohept-3-enedioate + H+ -> 2-Hydroxyhepta-2-4-dienedioate + CO2 in the cytosol. OPET decarboxylase, encoded by G_fig_222_273_peg_4268 [fig_222_273_peg_4268].
- Phenylacetic acid [extracellular space] <-> Phenylacetic acid [periplasm]. Phenylacetic acid transport via outer membrane porin, encoded by G_fig_222_273_peg_480 [fig_222_273_peg_480].

Genes: G_fig_222_273_peg_4268, G_fig_222_273_peg_480